Folate biosynthesis in an organism or community that the file does not name
Subsystem of GCF_001425355 (apachecolab/GEM-Generation-Pipeline), a genome-scale metabolic model of an organism or community that the file does not name. It holds 6 reactions and 5 genes.
The model file names no subsystems; reactions are grouped by the subsystem or pathway that their identifiers have in BiGG, VMH, KEGG or MetaCyc, so a group may be only a fragment of its pathway.

- Folate + H+ + NADH => 7,8-Dihydrofolate + NAD+ in the cytosol. Dihydrofolate:NAD+ oxidoreductase (EC 1.5.1.3), encoded by WP_055982210.1.
- Dihydroneopterin => 2 Amino 4 hydroxy 6 hydroxymethyl 7 8 dihydropteridine + Glycolaldehyde in the cytosol. Dihydroneopterin aldolase, encoded by WP_055984160.1 or WP_055984265.1.
- 2 Amino 4 hydroxy 6 hydroxymethyl 7 8 dihydropteridine + 4-Aminobenzoate => Dihydropteroate + H2O in the cytosol. Dihydropteroate synthase, encoded by WP_055983291.1.
- Chorismate + Ammonium => 4-amino-4-deoxychorismate + H2O in the cytosol. PABB (EC 2.6.1.85), encoded by WP_055986153.1.
- Folate + 2 H+ + 2 NADH => 2 NAD+ + 5,6,7,8-Tetrahydrofolate in the cytosol. 5,6,7,8-Tetrahydrofolate:NAD+ oxidoreductase (EC 1.5.1.3), encoded by WP_055982210.1.
- Folate + 2 H+ + 2 NADPH => 2 NADP+ + 5,6,7,8-Tetrahydrofolate in the cytosol. 5,6,7,8-Tetrahydrofolate:NADP+ oxidoreductase (EC 1.5.1.3), encoded by WP_055982210.1.